Pathway: Metabolic pathways - Chryseobacterium cucumeris (part 1 of 4)
KEGG pathway ccuc01100
Organism: Chryseobacterium cucumeris (Prokaryotes > Bacteria > Bacteroidota > Chryseobacterium)
The steps and any description are KEGG's general ones. This genome's genes are matched to them by orthology.
Only part of this genome's gene assignments is listed here.
Class: Pathway map

Fatty acid biosynthesis, elongation (module M00083, complete in this genome)
1) Acetyl-[acyl-carrier protein] + Malonyl-[acyl-carrier protein] <=> Acetoacetyl-[acp]. Acetyl-[acyl-carrier protein] + Malonyl-[acyl-carrier protein] <=> Acetoacetyl-[acp] + CO2 + Acyl-carrier protein (R04355, EC 2.3.1.41). Catalysed by 3-oxoacyl-[acyl-carrier-protein] synthase I: JNG87_17210.
2) Acetoacetyl-[acp] <=> (3R)-3-Hydroxybutanoyl-[acyl-carrier protein]. (3R)-3-Hydroxybutanoyl-[acyl-carrier protein] + NADP+ <=> Acetoacetyl-[acp] + NADPH + H+ (R04533, EC 1.1.1.100). Catalysed by 3-oxoacyl-[acyl-carrier protein] reductase: fabG (JNG87_05125).
3) (3R)-3-Hydroxybutanoyl-[acyl-carrier protein] <=> But-2-enoyl-[acyl-carrier protein]. Reaction R04428.
4) But-2-enoyl-[acyl-carrier protein] <=> Butyryl-[acp]. Reaction R04429 or R04430.
5) Butyryl-[acp] + Malonyl-[acyl-carrier protein] <=> 3-Oxohexanoyl-[acp]. Butyryl-[acp] + Malonyl-[acyl-carrier protein] <=> 3-Oxohexanoyl-[acp] + CO2 + Acyl-carrier protein (R04952, EC 2.3.1.41). Catalysed by 3-oxoacyl-[acyl-carrier-protein] synthase I: JNG87_17210.
6) 3-Oxohexanoyl-[acp] <=> (3R)-3-Hydroxyhexanoyl-[acyl-carrier protein]. (3R)-3-Hydroxyhexanoyl-[acyl-carrier protein] + NADP+ <=> 3-Oxohexanoyl-[acp] + NADPH + H+ (R04953, EC 1.1.1.100). Catalysed by 3-oxoacyl-[acyl-carrier protein] reductase: fabG.
7) (3R)-3-Hydroxyhexanoyl-[acyl-carrier protein] <=> trans-Hex-2-enoyl-[acp]. Reaction R04954.
8) trans-Hex-2-enoyl-[acp] <=> Hexanoyl-[acp]. Reaction R04955 or R04956.
9) Hexanoyl-[acp] + Malonyl-[acyl-carrier protein] <=> 3-Oxooctanoyl-[acp]. Hexanoyl-[acp] + Malonyl-[acyl-carrier protein] <=> 3-Oxooctanoyl-[acp] + CO2 + Acyl-carrier protein (R04957, EC 2.3.1.41). Catalysed by 3-oxoacyl-[acyl-carrier-protein] synthase I: JNG87_17210.
10) 3-Oxooctanoyl-[acp] <=> (3R)-3-Hydroxyoctanoyl-[acyl-carrier protein]. (3R)-3-Hydroxyoctanoyl-[acyl-carrier protein] + NADP+ <=> 3-Oxooctanoyl-[acp] + NADPH + H+ (R04536, EC 1.1.1.100). Catalysed by 3-oxoacyl-[acyl-carrier protein] reductase: fabG.
11) (3R)-3-Hydroxyoctanoyl-[acyl-carrier protein] <=> trans-Oct-2-enoyl-[acp]. Reaction R04537.
12) trans-Oct-2-enoyl-[acp] <=> Octanoyl-[acp]. Reaction R04958 or R04959.
13) Octanoyl-[acp] + Malonyl-[acyl-carrier protein] <=> 3-Oxodecanoyl-[acp]. Octanoyl-[acp] + Malonyl-[acyl-carrier protein] <=> 3-Oxodecanoyl-[acp] + CO2 + Acyl-carrier protein (R04960, EC 2.3.1.41). Catalysed by 3-oxoacyl-[acyl-carrier-protein] synthase I: JNG87_17210.
14) 3-Oxodecanoyl-[acp] <=> (3R)-3-Hydroxydecanoyl-[acyl-carrier protein]. (3R)-3-Hydroxydecanoyl-[acyl-carrier protein] + NADP+ <=> 3-Oxodecanoyl-[acp] + NADPH (R04534, EC 1.1.1.100). Catalysed by 3-oxoacyl-[acyl-carrier protein] reductase: fabG.
15) (3R)-3-Hydroxydecanoyl-[acyl-carrier protein] <=> trans-Dec-2-enoyl-[acp]. Reaction R04535.
16) trans-Dec-2-enoyl-[acp] <=> Decanoyl-[acp]. Reaction R04961 or R04962.
17) Decanoyl-[acp] + Malonyl-[acyl-carrier protein] <=> 3-Oxododecanoyl-[acp]. Decanoyl-[acp] + Malonyl-[acyl-carrier protein] <=> 3-Oxododecanoyl-[acp] + CO2 + Acyl-carrier protein (R04963, EC 2.3.1.41). Catalysed by 3-oxoacyl-[acyl-carrier-protein] synthase I: JNG87_17210.
18) 3-Oxododecanoyl-[acp] <=> (3R)-3-Hydroxydodecanoyl-[acyl-carrier protein]. (3R)-3-Hydroxydodecanoyl-[acyl-carrier protein] + NADP+ <=> 3-Oxododecanoyl-[acp] + NADPH + H+ (R04964, EC 1.1.1.100). Catalysed by 3-oxoacyl-[acyl-carrier protein] reductase: fabG.
19) (3R)-3-Hydroxydodecanoyl-[acyl-carrier protein] <=> trans-Dodec-2-enoyl-[acp]. Reaction R04965.
20) trans-Dodec-2-enoyl-[acp] <=> Dodecanoyl-[acyl-carrier protein]. Reaction R04724 or R04725.
21) Dodecanoyl-[acyl-carrier protein] + Malonyl-[acyl-carrier protein] <=> 3-Oxotetradecanoyl-[acp]. Dodecanoyl-[acyl-carrier protein] + Malonyl-[acyl-carrier protein] <=> 3-Oxotetradecanoyl-[acp] + CO2 + Acyl-carrier protein (R04726, EC 2.3.1.41). Catalysed by 3-oxoacyl-[acyl-carrier-protein] synthase I: JNG87_17210.
22) 3-Oxotetradecanoyl-[acp] <=> (3R)-3-Hydroxytetradecanoyl-[acyl-carrier protein]. (3R)-3-Hydroxytetradecanoyl-[acyl-carrier protein] + NADP+ <=> 3-Oxotetradecanoyl-[acp] + NADPH + H+ (R04566, EC 1.1.1.100). Catalysed by 3-oxoacyl-[acyl-carrier protein] reductase: fabG.
23) (3R)-3-Hydroxytetradecanoyl-[acyl-carrier protein] <=> trans-Tetradec-2-enoyl-[acp]. Reaction R04568.
24) trans-Tetradec-2-enoyl-[acp] <=> Tetradecanoyl-[acp]. Reaction R04966 or R04967.
25) Tetradecanoyl-[acp] + Malonyl-[acyl-carrier protein] <=> 3-Oxohexadecanoyl-[acp]. Tetradecanoyl-[acp] + Malonyl-[acyl-carrier protein] <=> 3-Oxohexadecanoyl-[acp] + CO2 + Acyl-carrier protein (R04968, EC 2.3.1.41). Catalysed by 3-oxoacyl-[acyl-carrier-protein] synthase I: JNG87_17210.
26) 3-Oxohexadecanoyl-[acp] <=> (3R)-3-Hydroxypalmitoyl-[acyl-carrier protein]. (3R)-3-Hydroxypalmitoyl-[acyl-carrier protein] + NADP+ <=> 3-Oxohexadecanoyl-[acp] + NADPH + H+ (R04543, EC 1.1.1.100). Catalysed by 3-oxoacyl-[acyl-carrier protein] reductase: fabG.
27) (3R)-3-Hydroxypalmitoyl-[acyl-carrier protein] <=> trans-Hexadec-2-enoyl-[acp]. Reaction R04544.
28) trans-Hexadec-2-enoyl-[acp] <=> Hexadecanoyl-[acp]. Reaction R04969 or R04970.

Valine/isoleucine biosynthesis, pyruvate => valine / 2-oxobutanoate => isoleucine (module M00019, complete in this genome)
1) Pyruvate <=> (S)-2-Acetolactate. (S)-2-Acetolactate + CO2 <=> 2 Pyruvate (R00226, EC 2.2.1.6). Catalysed by acetolactate synthase I/II/III large subunit: ilvB (JNG87_15965).
2) (S)-2-Acetolactate <=> 3-Hydroxy-3-methyl-2-oxobutanoic acid (R05071, EC 1.1.1.86). Catalysed by ketol-acid reductoisomerase: ilvC (JNG87_15955).
3) 3-Hydroxy-3-methyl-2-oxobutanoic acid => (R)-2,3-Dihydroxy-3-methylbutanoate. (R)-2,3-Dihydroxy-3-methylbutanoate + NADP+ <=> 3-Hydroxy-3-methyl-2-oxobutanoic acid + NADPH + H+ (R04440, EC 1.1.1.86). Catalysed by ketol-acid reductoisomerase: ilvC.
- Alternative to steps 2-3: (S)-2-Acetolactate => (R)-2,3-Dihydroxy-3-methylbutanoate. (R)-2,3-Dihydroxy-3-methylbutanoate + NADP+ <=> (S)-2-Acetolactate + NADPH + H+ (R04439, EC 1.1.1.86). Catalysed by ketol-acid reductoisomerase: ilvC.
4) (R)-2,3-Dihydroxy-3-methylbutanoate <=> 3-Methyl-2-oxobutanoic acid. (R)-2,3-Dihydroxy-3-methylbutanoate <=> 3-Methyl-2-oxobutanoic acid + H2O (R04441, EC 4.2.1.9). Catalysed by dihydroxy-acid dehydratase: ilvD (JNG87_15970).
5) 3-Methyl-2-oxobutanoic acid <=> L-Valine. L-Valine + 2-Oxoglutarate <=> 3-Methyl-2-oxobutanoic acid + L-Glutamate (R01214, EC 2.6.1.42). Catalysed by branched-chain amino acid aminotransferase: JNG87_06870, ilvE (JNG87_15975).
6) New starting compound: 2-Oxobutanoate <=> (S)-2-Aceto-2-hydroxybutanoate. Pyruvate + 2-Oxobutanoate <=> (S)-2-Aceto-2-hydroxybutanoate + CO2 (R08648, EC 2.2.1.6). Catalysed by acetolactate synthase I/II/III large subunit: ilvB.
7) (S)-2-Aceto-2-hydroxybutanoate <=> (R)-3-Hydroxy-3-methyl-2-oxopentanoate (R05069, EC 1.1.1.86). Catalysed by ketol-acid reductoisomerase: ilvC.
8) (R)-3-Hydroxy-3-methyl-2-oxopentanoate => (R)-2,3-Dihydroxy-3-methylpentanoate. (R)-2,3-Dihydroxy-3-methylpentanoate + NADP+ <=> (R)-3-Hydroxy-3-methyl-2-oxopentanoate + NADPH + H+ (R05068, EC 1.1.1.86). Catalysed by ketol-acid reductoisomerase: ilvC.
9) (R)-2,3-Dihydroxy-3-methylpentanoate <=> (S)-3-Methyl-2-oxopentanoic acid. (R)-2,3-Dihydroxy-3-methylpentanoate <=> (S)-3-Methyl-2-oxopentanoic acid + H2O (R05070, EC 4.2.1.9). Catalysed by dihydroxy-acid dehydratase: ilvD.
10) (S)-3-Methyl-2-oxopentanoic acid <=> L-Isoleucine. L-Isoleucine + 2-Oxoglutarate <=> (S)-3-Methyl-2-oxopentanoic acid + L-Glutamate (R02199, EC 2.6.1.42). Catalysed by branched-chain amino acid aminotransferase: JNG87_06870, ilvE.

Glycolysis (Embden-Meyerhof pathway), glucose => pyruvate (module M00001, complete in this genome)
1) alpha-D-Glucose <=> alpha-D-Glucose 6-phosphate. ATP + alpha-D-Glucose <=> ADP + alpha-D-Glucose 6-phosphate (R01786, EC 2.7.1.2). Catalysed by glucokinase: JNG87_16140; glucokinase: JNG87_05675.
2) alpha-D-Glucose 6-phosphate <=> D-Fructose 6-phosphate (R13199, EC 5.3.1.9). Catalysed by glucose-6-phosphate isomerase: pgi (JNG87_17685).
3) D-Fructose 6-phosphate <=> D-Fructose 1,6-bisphosphate. ATP + D-Fructose 6-phosphate <=> ADP + D-Fructose 1,6-bisphosphate (R00756, EC 2.7.1.11). Catalysed by 6-phosphofructokinase 1: pfkA (JNG87_01545).
4) D-Fructose 1,6-bisphosphate <=> Glycerone phosphate + D-Glyceraldehyde 3-phosphate (R01068, EC 4.1.2.13). Catalysed by fructose-bisphosphate aldolase, class II: fbaA (JNG87_04835).
5) Glycerone phosphate <=> D-Glyceraldehyde 3-phosphate. D-Glyceraldehyde 3-phosphate <=> Glycerone phosphate (R01015, EC 5.3.1.1). Catalysed by triosephosphate isomerase (TIM): JNG87_16000.
6) D-Glyceraldehyde 3-phosphate <=> 3-Phospho-D-glyceroyl phosphate. D-Glyceraldehyde 3-phosphate + Orthophosphate + NAD+ <=> 3-Phospho-D-glyceroyl phosphate + NADH + H+ (R01061, EC 1.2.1.12). Catalysed by glyceraldehyde 3-phosphate dehydrogenase (phosphorylating): gap (JNG87_01550).
7) 3-Phospho-D-glyceroyl phosphate <=> 3-Phospho-D-glycerate. Reaction R01512.
8) 3-Phospho-D-glycerate <=> 2-Phospho-D-glycerate. Reaction R01518.
9) 2-Phospho-D-glycerate <=> Phosphoenolpyruvate. 2-Phospho-D-glycerate <=> Phosphoenolpyruvate + H2O (R00658, EC 4.2.1.11). Catalysed by enolase 1/2/3: eno (JNG87_20870).
10) Phosphoenolpyruvate <=> Pyruvate. ATP + Pyruvate <=> ADP + Phosphoenolpyruvate (R00200, EC 2.7.1.40). Catalysed by pyruvate kinase: pyk (JNG87_02330).

Histidine biosynthesis, PRPP => histidine (module M00026, complete in this genome)
1) 5-Phospho-alpha-D-ribose 1-diphosphate <=> 1-(5-Phospho-D-ribosyl)-ATP. Reaction R01071.
2) 1-(5-Phospho-D-ribosyl)-ATP <=> Phosphoribosyl-AMP. Reaction R04035.
3) Phosphoribosyl-AMP <=> 5-(5-Phospho-D-ribosylaminoformimino)-1-(5-phosphoribosyl)-imidazole-4-carboxamide. Reaction R04037.
4) 5-(5-Phospho-D-ribosylaminoformimino)-1-(5-phosphoribosyl)-imidazole-4-carboxamide <=> N-(5'-Phospho-D-1'-ribulosylformimino)-5-amino-1-(5''-phospho-D-ribosyl)-4-imidazolecarboxamide (R04640, EC 5.3.1.16). Catalysed by phosphoribosylformimino-5-aminoimidazole carboxamide ribotide isomerase: hisA (JNG87_18115).
5) N-(5'-Phospho-D-1'-ribulosylformimino)-5-amino-1-(5''-phospho-D-ribosyl)-4-imidazolecarboxamide <=> D-erythro-1-(Imidazol-4-yl)glycerol 3-phosphate. N-(5'-Phospho-D-1'-ribulosylformimino)-5-amino-1-(5''-phospho-D-ribosyl)-4-imidazolecarboxamide + L-Glutamine <=> D-erythro-1-(Imidazol-4-yl)glycerol 3-phosphate + 1-(5'-Phosphoribosyl)-5-amino-4-imidazolecarboxamide + L-Glutamate (R04558, EC 4.3.2.10). Catalysed by imidazole glycerol-phosphate synthase subunit HisF: hisF (JNG87_18120); imidazole glycerol-phosphate synthase subunit HisH: hisH (JNG87_18110).
6) D-erythro-1-(Imidazol-4-yl)glycerol 3-phosphate <=> 3-(Imidazol-4-yl)-2-oxopropyl phosphate. D-erythro-1-(Imidazol-4-yl)glycerol 3-phosphate <=> 3-(Imidazol-4-yl)-2-oxopropyl phosphate + H2O (R03457, EC 4.2.1.19). Catalysed by imidazoleglycerol-phosphate dehydratase / histidinol-phosphatase: hisB (JNG87_18105).
7) 3-(Imidazol-4-yl)-2-oxopropyl phosphate <=> L-Histidinol phosphate. L-Histidinol phosphate + 2-Oxoglutarate <=> 3-(Imidazol-4-yl)-2-oxopropyl phosphate + L-Glutamate (R03243, EC 2.6.1.9). Catalysed by histidinol-phosphate aminotransferase: hisC (JNG87_18100).
8) L-Histidinol phosphate <=> L-Histidinol. L-Histidinol phosphate + H2O <=> L-Histidinol + Orthophosphate (R03013, EC 3.1.3.15). Catalysed by imidazoleglycerol-phosphate dehydratase / histidinol-phosphatase: hisB.
9) L-Histidinol <=> L-Histidinal. L-Histidinol + NAD+ <=> L-Histidinal + NADH + H+ (R03012, EC 1.1.1.23). Catalysed by histidinol dehydrogenase: hisD (JNG87_18095).
10) L-Histidinal <=> L-Histidine. L-Histidinal + H2O + NAD+ <=> L-Histidine + NADH + H+ (R01163, EC 1.1.1.23). Catalysed by histidinol dehydrogenase: hisD.

Gluconeogenesis, oxaloacetate => fructose-6P (module M00003, complete in this genome)
1) Oxaloacetate <=> Phosphoenolpyruvate. ATP + Oxaloacetate <=> ADP + Phosphoenolpyruvate + CO2 (R00341, EC 4.1.1.49). Catalysed by phosphoenolpyruvate carboxykinase (ATP): pckA (JNG87_03150).
2) Phosphoenolpyruvate <=> 2-Phospho-D-glycerate. Reaction R00658 (eno), as in step 9 of module M00001.
3) 2-Phospho-D-glycerate <=> 3-Phospho-D-glycerate. Reaction R01518.
4) 3-Phospho-D-glycerate <=> 3-Phospho-D-glyceroyl phosphate. Reaction R01512.
5) 3-Phospho-D-glyceroyl phosphate <=> D-Glyceraldehyde 3-phosphate. Reaction R01061 (gap), as in step 6 of module M00001.
6) D-Glyceraldehyde 3-phosphate <=> Glycerone phosphate. Reaction R01015 (JNG87_16000), as in step 5 of module M00001.
7) Glycerone phosphate + D-Glyceraldehyde 3-phosphate <=> D-Fructose 1,6-bisphosphate. Reaction R01068 (fbaA), as in step 4 of module M00001.
8) D-Fructose 1,6-bisphosphate <=> D-Fructose 6-phosphate. D-Fructose 1,6-bisphosphate + H2O <=> D-Fructose 6-phosphate + Orthophosphate (R00762, EC 3.1.3.11). Catalysed by fructose-1,6-bisphosphatase I: fbp (JNG87_13855).

Guanine ribonucleotide biosynthesis, IMP => GDP,GTP (module M00050, complete in this genome)
1) IMP <=> Xanthosine 5'-phosphate. IMP + NAD+ + H2O <=> Xanthosine 5'-phosphate + NADH + H+ (R01130, EC 1.1.1.205). Catalysed by IMP dehydrogenase: guaB (JNG87_02950).
2) Xanthosine 5'-phosphate <=> GMP. ATP + Xanthosine 5'-phosphate + Ammonia <=> AMP + Diphosphate + GMP (R01230, EC 6.3.5.2). Catalysed by GMP synthase (glutamine-hydrolysing): guaA (JNG87_10325). Alternatively: ATP + Xanthosine 5'-phosphate + L-Glutamine + H2O <=> AMP + Diphosphate + GMP + L-Glutamate (R01231, EC 6.3.5.2). Catalysed by GMP synthase (glutamine-hydrolysing): guaA.
3) GMP <=> GDP. ATP + GMP <=> ADP + GDP (R00332, EC 2.7.4.8). Catalysed by guanylate kinase: gmk (JNG87_01275).
4) GDP <=> GTP. ATP + GDP <=> ADP + GTP (R00330, EC 2.7.4.6). Catalysed by nucleoside-diphosphate kinase: JNG87_06920.

Citrate cycle, second carbon oxidation, 2-oxoglutarate => oxaloacetate (module M00011, complete in this genome)
1) 2-Oxoglutarate + Enzyme N6-(lipoyl)lysine => [Dihydrolipoyllysine-residue succinyltransferase] S-succinyldihydrolipoyllysine. Reaction R00621 then R03316 or R01700.
2) [Dihydrolipoyllysine-residue succinyltransferase] S-succinyldihydrolipoyllysine => Succinyl-CoA + Enzyme N6-(dihydrolipoyl)lysine. Succinyl-CoA + Enzyme N6-(dihydrolipoyl)lysine <=> CoA + [Dihydrolipoyllysine-residue succinyltransferase] S-succinyldihydrolipoyllysine (R02570, EC 2.3.1.61). Catalysed by 2-oxoglutarate dehydrogenase E2 component (dihydrolipoamide succinyltransferase): odhB (JNG87_20410).
3) Enzyme N6-(dihydrolipoyl)lysine <=> Enzyme N6-(lipoyl)lysine. Enzyme N6-(dihydrolipoyl)lysine + NAD+ <=> Enzyme N6-(lipoyl)lysine + NADH + H+ (R07618, EC 1.8.1.4). Catalysed by dihydrolipoyl dehydrogenase: lpdA (JNG87_10265), lpdA (JNG87_12995), lpdA (JNG87_15155).
4) Succinyl-CoA <=> Succinate. ATP + Succinate + CoA <=> ADP + Orthophosphate + Succinyl-CoA (R00405, EC 6.2.1.5). Catalysed by succinyl-CoA synthetase alpha subunit: sucD (JNG87_00115); succinyl-CoA synthetase beta subunit: sucC (JNG87_01500).
5) Succinate <=> Fumarate. Quinone + Succinate <=> Hydroquinone + Fumarate (R02164, EC 1.3.5.1). Catalysed by succinate dehydrogenase flavoprotein subunit: JNG87_02405; succinate dehydrogenase cytochrome b subunit: JNG87_13265.
6) Fumarate <=> (S)-Malate. (S)-Malate <=> Fumarate + H2O (R01082, EC 4.2.1.2). Catalysed by fumarate hydratase, class I: JNG87_17835; fumarate hydratase, class II: fumC (JNG87_17840).
7) (S)-Malate <=> Oxaloacetate. (S)-Malate + Quinone <=> Oxaloacetate + Hydroquinone (R00361, EC 1.1.5.4). Catalysed by malate dehydrogenase (quinone): mqo (JNG87_08945).

Glycine cleavage system (module M00621, complete in this genome)
1) Glycine + Lipoylprotein <=> [Protein]-S8-aminomethyldihydrolipoyllysine + CO2 (R03425, EC 1.4.4.2). Catalysed by glycine cleavage system P protein (glycine dehydrogenase): gcvP (JNG87_11700).
2) [Protein]-S8-aminomethyldihydrolipoyllysine + Tetrahydrofolate <=> Dihydrolipoylprotein + 5,10-Methylenetetrahydrofolate + Ammonia (R04125, EC 2.1.2.10). Catalysed by glycine cleavage system T protein (aminomethyltransferase): gcvT (JNG87_10550).
3) Dihydrolipoylprotein <=> Lipoylprotein. Dihydrolipoylprotein + NAD+ <=> Lipoylprotein + NADH + H+ (R03815, EC 1.8.1.4). Catalysed by dihydrolipoyl dehydrogenase: lpdA.
4) From the substrate of step 2: Glycine + Tetrahydrofolate <=> Ammonia + 5,10-Methylenetetrahydrofolate. Glycine + Tetrahydrofolate + NAD+ <=> 5,10-Methylenetetrahydrofolate + Ammonia + CO2 + NADH + H+ (R01221, EC 1.4.1.27). Catalysed by glycine cleavage system P protein (glycine dehydrogenase): gcvP; dihydrolipoyl dehydrogenase: lpdA; glycine cleavage system T protein (aminomethyltransferase): gcvT; glycine cleavage system H protein: gcvH (JNG87_19575).

dTDP-L-Rha biosynthesis, Glc-1P => dTDP-L-Rha (module M00793, complete in this genome)
1) D-Glucose 1-phosphate <=> dTDP-glucose. dTTP + D-Glucose 1-phosphate <=> Diphosphate + dTDP-glucose (R02328, EC 2.7.7.24). Catalysed by glucose-1-phosphate thymidylyltransferase: JNG87_19130.
2) dTDP-glucose <=> dTDP-4-oxo-6-deoxy-D-glucose. dTDP-glucose <=> dTDP-4-oxo-6-deoxy-D-glucose + H2O (R06513, EC 4.2.1.46). Catalysed by dTDP-glucose 4,6-dehydratase: rfbB (JNG87_03220).
3) dTDP-4-oxo-6-deoxy-D-glucose <=> dTDP-4-dehydro-beta-L-rhamnose (R06514, EC 5.1.3.13). Catalysed by dTDP-4-dehydrorhamnose 3,5-epimerase: rfbC (JNG87_00195).
4) dTDP-4-dehydro-beta-L-rhamnose <=> dTDP-L-rhamnose. dTDP-L-rhamnose + NADP+ <=> dTDP-4-dehydro-beta-L-rhamnose + NADPH + H+ (R02777, EC 1.1.1.133). Catalysed by dTDP-4-dehydrorhamnose reductase: rfbD (JNG87_16990).

Lipoic acid biosynthesis, plants and bacteria, octanoyl-ACP => dihydrolipoyl-E2/H (module M00881, complete in this genome)
1) Octanoyl-[acp] <=> [Lipoyl-carrier protein E2]-N6-octanoyl-L-lysine. Octanoyl-[acp] + Lipoyl-carrier protein E2 <=> [Lipoyl-carrier protein E2]-N6-octanoyl-L-lysine + Acyl-carrier protein (R12427, EC 2.3.1.181). Catalysed by lipoyl(octanoyl) transferase: lipB (JNG87_10790).
2) [Lipoyl-carrier protein E2]-N6-octanoyl-L-lysine <=> Enzyme N6-(dihydrolipoyl)lysine. [Lipoyl-carrier protein E2]-N6-octanoyl-L-lysine + [Fe-S] cluster scaffold protein carrying a [4Fe-4S]2+ cluster + 2 S-Adenosyl-L-methionine + 2 Reduced [2Fe-2S] ferredoxin + 8 H+ <=> Enzyme N6-(dihydrolipoyl)lysine + [Fe-S] cluster scaffold protein + 2 Hydrogen sulfide + 4 Fe2+ + 2 L-Methionine + 2 5'-Deoxyadenosine + 2 Oxidized [2Fe-2S] ferredoxin (R12423, EC 2.8.1.8). Catalysed by lipoyl synthase: lipA (JNG87_16555).
3) From the substrate of step 1: Octanoyl-[acp] <=> [Glycine cleavage system H]-N6-octanoyl-L-lysine. Octanoyl-[acp] + Glycine cleavage system H <=> [Glycine cleavage system H]-N6-octanoyl-L-lysine + Acyl-carrier protein (R12428, EC 2.3.1.181). Catalysed by lipoyl(octanoyl) transferase: lipB.
4) [Glycine cleavage system H]-N6-octanoyl-L-lysine <=> Dihydrolipoylprotein. [Glycine cleavage system H]-N6-octanoyl-L-lysine + [Fe-S] cluster scaffold protein carrying a [4Fe-4S]2+ cluster + 2 S-Adenosyl-L-methionine + 2 Reduced [2Fe-2S] ferredoxin + 8 H+ <=> Dihydrolipoylprotein + [Fe-S] cluster scaffold protein + 2 Hydrogen sulfide + 4 Fe2+ + 2 L-Methionine + 2 5'-Deoxyadenosine + 2 Oxidized [2Fe-2S] ferredoxin (R12424, EC 2.8.1.8). Catalysed by lipoyl synthase: lipA.

C10-C20 isoprenoid biosynthesis, bacteria (module M00364, complete in this genome)
1) Dimethylallyl diphosphate + Isopentenyl diphosphate <=> Geranyl diphosphate. Dimethylallyl diphosphate + Isopentenyl diphosphate <=> Diphosphate + Geranyl diphosphate (R01658, EC 2.5.1.1). Catalysed by geranylgeranyl diphosphate synthase, type II: JNG87_16850.
2) Geranyl diphosphate + Isopentenyl diphosphate <=> trans,trans-Farnesyl diphosphate. Geranyl diphosphate + Isopentenyl diphosphate <=> Diphosphate + trans,trans-Farnesyl diphosphate (R02003, EC 2.5.1.10). Catalysed by geranylgeranyl diphosphate synthase, type II: JNG87_16850.
3) trans,trans-Farnesyl diphosphate + Isopentenyl diphosphate <=> Geranylgeranyl diphosphate. trans,trans-Farnesyl diphosphate + Isopentenyl diphosphate <=> Diphosphate + Geranylgeranyl diphosphate (R02061, EC 2.5.1.29). Catalysed by geranylgeranyl diphosphate synthase, type II: JNG87_16850.

Citrate cycle, first carbon oxidation, oxaloacetate => 2-oxoglutarate (module M00010, complete in this genome)
1) Oxaloacetate + Acetyl-CoA <=> Citrate. Reaction R00351.
2) Citrate <=> Isocitrate. Reaction R01325 then R01900 or R01324.
3) Isocitrate <=> 2-Oxoglutarate. Isocitrate + NADP+ <=> Oxalosuccinate + NADPH + H+ (R01899, EC 1.1.1.42). Catalysed by isocitrate dehydrogenase: JNG87_11575. Then: Oxalosuccinate <=> 2-Oxoglutarate + CO2 (R00268, EC 1.1.1.42). Catalysed by isocitrate dehydrogenase: JNG87_11575. Alternatively: Isocitrate + NADP+ <=> 2-Oxoglutarate + CO2 + NADPH + H+ (R00267, EC 1.1.1.42). Catalysed by isocitrate dehydrogenase: JNG87_11575.

Biotin biosynthesis, pimeloyl-ACP/CoA => biotin (module M00123, complete in this genome)
1) Pimeloyl-[acyl-carrier protein] <=> 8-Amino-7-oxononanoate. Reaction R10124.
2) New starting compound: Pimeloyl-CoA <=> 8-Amino-7-oxononanoate. Reaction R03210.
3) 8-Amino-7-oxononanoate <=> 7,8-Diaminononanoate. S-Adenosyl-L-methionine + 8-Amino-7-oxononanoate <=> S-Adenosyl-4-methylthio-2-oxobutanoate + 7,8-Diaminononanoate (R03231, EC 2.6.1.62). Catalysed by adenosylmethionine---8-amino-7-oxononanoate aminotransferase: bioA (JNG87_18710).
4) 7,8-Diaminononanoate <=> Dethiobiotin. ATP + 7,8-Diaminononanoate + CO2 <=> ADP + Orthophosphate + Dethiobiotin (R03182, EC 6.3.3.3). Catalysed by dethiobiotin synthetase: bioD (JNG87_18700).
5) Dethiobiotin <=> Biotin. Dethiobiotin + Sulfur donor + 2 S-Adenosyl-L-methionine + 2 e- + 2 H+ <=> Biotin + 2 L-Methionine + 2 5'-Deoxyadenosine (R01078, EC 2.8.1.6). Catalysed by biotin synthase: bioB (JNG87_18705).

Galactose degradation, Leloir pathway, galactose => alpha-D-glucose-1P (module M00632, complete in this genome)
1) D-Galactose <=> alpha-D-Galactose (R10619, EC 5.1.3.3). Catalysed by aldose 1-epimerase: JNG87_07290.
2) alpha-D-Galactose <=> alpha-D-Galactose 1-phosphate. ATP + alpha-D-Galactose <=> ADP + alpha-D-Galactose 1-phosphate (R01092, EC 2.7.1.6). Catalysed by galactokinase: galK (JNG87_07230).
3) alpha-D-Galactose 1-phosphate + UDP-glucose <=> UDP-alpha-D-galactose + D-Glucose 1-phosphate. Reaction R00955.
4) UDP-alpha-D-galactose <=> UDP-glucose. UDP-glucose <=> UDP-alpha-D-galactose (R00291, EC 5.1.3.2). Catalysed by UDP-glucose 4-epimerase: galE (JNG87_10230).

Leucine biosynthesis, 2-oxoisovalerate => 2-oxoisocaproate (module M00432, complete in this genome)
1) 3-Methyl-2-oxobutanoic acid + Acetyl-CoA <=> alpha-Isopropylmalate. Reaction R01213.
2) alpha-Isopropylmalate => (2R,3S)-3-Isopropylmalate. alpha-Isopropylmalate <=> 2-Isopropylmaleate + H2O (R03968, EC 4.2.1.33). Catalysed by 3-isopropylmalate/(R)-2-methylmalate dehydratase large subunit: leuC (JNG87_18220); 3-isopropylmalate/(R)-2-methylmalate dehydratase small subunit: leuD (JNG87_18225). Then: (2R,3S)-3-Isopropylmalate <=> 2-Isopropylmaleate + H2O (R04001, EC 4.2.1.33). Catalysed by 3-isopropylmalate/(R)-2-methylmalate dehydratase large subunit: leuC; 3-isopropylmalate/(R)-2-methylmalate dehydratase small subunit: leuD.
3) (2R,3S)-3-Isopropylmalate <=> 4-Methyl-2-oxopentanoate. (2R,3S)-3-Isopropylmalate + NAD+ <=> (2S)-2-Isopropyl-3-oxosuccinate + NADH + H+ (R04426, EC 1.1.1.85). Catalysed by 3-isopropylmalate dehydrogenase: leuB (JNG87_18230). Then: 4-Methyl-2-oxopentanoate + CO2 <=> (2S)-2-Isopropyl-3-oxosuccinate (R01652). Non-enzymatic.

Adenine ribonucleotide biosynthesis, IMP => ADP,ATP (module M00049, complete in this genome)
1) IMP <=> N6-(1,2-Dicarboxyethyl)-AMP. GTP + IMP + L-Aspartate <=> GDP + Orthophosphate + N6-(1,2-Dicarboxyethyl)-AMP (R01135, EC 6.3.4.4). Catalysed by adenylosuccinate synthase: JNG87_02465.
2) N6-(1,2-Dicarboxyethyl)-AMP <=> AMP. Reaction R01083.
3) AMP => ADP. Reaction R00127 or R00333.
4) ADP <=> ATP. ATP + NDP <=> ADP + Nucleoside triphosphate (R00331, EC 2.7.4.6). Catalysed by nucleoside-diphosphate kinase: JNG87_06920.

CMP-KDO biosynthesis, ribulose-5P => CMP-KDO (module M00063, complete in this genome)
1) D-Ribulose 5-phosphate <=> D-Arabinose 5-phosphate. Reaction R01530.
2) D-Arabinose 5-phosphate <=> 3-Deoxy-D-manno-octulosonate 8-phosphate. 3-Deoxy-D-manno-octulosonate 8-phosphate + Orthophosphate <=> Phosphoenolpyruvate + D-Arabinose 5-phosphate + H2O (R03254, EC 2.5.1.55). Catalysed by 2-dehydro-3-deoxyphosphooctonate aldolase (KDO 8-P synthase): kdsA (JNG87_19870).
3) 3-Deoxy-D-manno-octulosonate 8-phosphate <=> 3-Deoxy-D-manno-octulosonate. Reaction R03350.
4) 3-Deoxy-D-manno-octulosonate <=> CMP-3-deoxy-D-manno-octulosonate. CTP + 3-Deoxy-D-manno-octulosonate <=> Diphosphate + CMP-3-deoxy-D-manno-octulosonate (R03351, EC 2.7.7.38). Catalysed by 3-deoxy-manno-octulosonate cytidylyltransferase (CMP-KDO synthetase): kdsB (JNG87_19965).

Tetrahydrofolate biosynthesis, GTP => THF (module M00126, partly present)
1) GTP <=> Formamidopyrimidine nucleoside triphosphate. GTP + H2O <=> Formamidopyrimidine nucleoside triphosphate (R00428, EC 3.5.4.16). Catalysed by GTP cyclohydrolase IA: folE (JNG87_20630).
2) Formamidopyrimidine nucleoside triphosphate <=> 2,5-Diaminopyrimidine nucleoside triphosphate. Formamidopyrimidine nucleoside triphosphate + H2O <=> 2,5-Diaminopyrimidine nucleoside triphosphate + Formate (R05046, EC 3.5.4.16). Catalysed by GTP cyclohydrolase IA: folE.
3) 2,5-Diaminopyrimidine nucleoside triphosphate <=> 2,5-Diamino-6-(5'-triphosphoryl-3',4'-trihydroxy-2'-oxopentyl)-amino-4-oxopyrimidine (R05048, EC 3.5.4.16). Catalysed by GTP cyclohydrolase IA: folE.
4) 2,5-Diamino-6-(5'-triphosphoryl-3',4'-trihydroxy-2'-oxopentyl)-amino-4-oxopyrimidine <=> 7,8-Dihydroneopterin 3'-triphosphate. 7,8-Dihydroneopterin 3'-triphosphate + H2O <=> 2,5-Diamino-6-(5'-triphosphoryl-3',4'-trihydroxy-2'-oxopentyl)-amino-4-oxopyrimidine (R04639, EC 3.5.4.16). Catalysed by GTP cyclohydrolase IA: folE.
5) 7,8-Dihydroneopterin 3'-triphosphate <=> Dihydroneopterin phosphate. Reaction R04638.
6) Dihydroneopterin phosphate <=> 7,8-Dihydroneopterin. Reaction R04621.
- Alternative to steps 5-6: 7,8-Dihydroneopterin 3'-triphosphate <=> 7,8-Dihydroneopterin. 7,8-Dihydroneopterin 3'-triphosphate + 3 H2O <=> 7,8-Dihydroneopterin + 3 Orthophosphate (R04620, EC 3.1.3.1). Catalysed by alkaline phosphatase: JNG87_03010.
